Sphingolipid metabolism in Gluconacetobacter xylinus (strain NBRC 3288 / BCRC 11682 / LMG 1693)
Subsystem of Path2Models BMID000000140334, a genome-scale metabolic model of Gluconacetobacter xylinus (strain NBRC 3288 / BCRC 11682 / LMG 1693). It holds 3 reactions and 2 genes.
The model assigns no subsystems; reactions are grouped by the KEGG pathway of their KEGG reaction, so a group may be only a fragment of its pathway. Arrows are two-way because the pipeline did not curate directions.

1. UDP-glucose:N-acylsphingosine D-glucosyltransferase, EC 2.4.1.80
   H(+) + UDP + beta-D-glucosyl-(1<->1)-ceramide <=> N-acylsphingosine + UDP-D-glucose(2-)  (intracellular)
   Genes: GLX_13930

2. D-Glucosyl-N-acylsphingosine glucohydrolase, EC 3.2.1.45, 3.2.1.62
   H2O + beta-D-glucosyl-(1<->1)-ceramide <=> N-acylsphingosine + D-glucopyranose  (intracellular)
   Genes: GLX_13930

3. Palmitoyl-CoA:L-serine C-palmitoyltransferase (decarboxylating), EC 2.3.1.50
   H(+) + L-serine + palmitoyl-CoA <=> CoA + CO(2) + 3-dehydro-D-sphinganine  (intracellular)
   Genes: MetaCyc_GHBT_54_MONOMER